RA10 (SystemsBioinformatics/pub-data): L-histidine degradation II
Organism: Pseudomonas putida KT2440
5 reactions and 5 genes.

1. histidase, EC 4.3.1.3
   L-histidine -> ammonium + urocanate  (system)
   Genes: PP_5032

2. urocanase, EC 4.2.1.49
   urocanate + H2O -> 4-imidazolone-5-propanoate  (system)
   Genes: PP_5033

3. imidazolonepropionase;imidazolone-5-propionate hydrolase;imidazole propionase, EC 3.5.2.7
   4-imidazolone-5-propanoate + H2O -> N-formimino-L-glutamate  (system)
   Genes: PP_5030
   Evidence: PMID 16990261

4. formiminoglutamate deiminase, EC 3.5.3.13
   N-formimino-L-glutamate + H2O -> ammonium + N-formyl-L-glutamate  (system)
   Genes: PP_5036

5. N-formylglutamate amidohydrolase, EC 3.5.1.68
   N-formyl-L-glutamate + H2O -> formate + L-glutamate  (system)
   Genes: PP_5029

Genes: PP_5036, PP_5029, PP_5033, PP_5032, PP_5030